Energy metabolism in Prevotella pallens ATCC 700821
Subsystem of Prevotella_pallens_ATCC_700821 (opencobra/cobratoolbox), a genome-scale metabolic model of Prevotella pallens ATCC 700821. It holds 6 reactions and 22 genes.

- ADP [cytosol] + phosphate [cytosol] + 4 H+ [extracellular space] -> H2O [cytosol] + 3 H+ [cytosol] + ATP [cytosol]. ATP synthase (four protons for one ATP), encoded by 997353.4.peg.980 and 997353.4.peg.981 and 997353.4.peg.983 and 997353.4.peg.984 and 997353.4.peg.985 and 997353.4.peg.986 and 997353.4.peg.987 and 997353.4.peg.988.
- 2 H+ [cytosol] + 0.5 O2 [cytosol] + Ubiquinol-8 [cytosol] -> H2O [cytosol] + 2 H+ [extracellular space] + Ubiquinone-8 [cytosol]. cytochrome oxidase bd (ubiquinol-8: 2 protons), encoded by 997353.4.peg.2149 and 997353.4.peg.2150.
- 2 H+ [cytosol] + 0.5 O2 [cytosol] + Menaquinol 8 [cytosol] -> H2O [cytosol] + 2 H+ [extracellular space] + Menaquinone 8 [cytosol]. cytochrome oxidase bd (menaquinol-8: 2 protons), encoded by 997353.4.peg.2149 and 997353.4.peg.2150.
- 2 H+ [cytosol] + Ubiquinone-8 [cytosol] + Hydrogen [cytosol] -> 2 H+ [extracellular space] + Ubiquinol-8 [cytosol]. hydrogenase (ubiquinone-8: 2 protons), encoded by unknown genes and g.28900.CDS.2266 and unknown genes.
- 4.5 H+ [cytosol] + NADH [cytosol] + Ubiquinone-8 [cytosol] -> NAD+ [cytosol] + 3.5 H+ [extracellular space] + Ubiquinol-8 [cytosol]. NADH dehydrogenase (ubiquinone-8 & 3.5 protons) (EC 1.6.5.3), encoded by g.28900.CDS.2236 and g.28900.CDS.2631 and g.28900.CDS.2546 and g.28900.CDS.2510 and g.28900.CDS.2356 and g.28900.CDS.2450 and unknown gene and g.28900.CDS.2316 and g.28900.CDS.2273 and g.28900.CDS.2425 and unknown gene and g.28900.CDS.1956 and g.28900.CDS.2450 and unknown gene.
- 2 H2O + Ammonium + 6 Ferricytochrome c <-> 8 H+ + Nitrite + 6 Ferrocytochrome C in the cytosol. Cytochrome c nitrite reductase, encoded by g.28900.CDS.1680.